EMBL GEMs Veillonella montpellierensis DSM 17217: Glycerophospholipid metabolism
Organism: Veillonella montpellierensis DSM 17217
90 reactions and 9 genes.
The model file names no subsystems; reactions are grouped by the subsystem or pathway that their identifiers have in BiGG, VMH, KEGG or MetaCyc, so a group may be only a fragment of its pathway.

1. 2-acyl-glycerophospho-glycerol acyltransferase (n-C12:0) (2AGPGAT120)
   2-Acyl-sn-glycero-3-phosphoglycerol (n-C12:0) + ATP + Dodecanoate (n-C12:0) → AMP + Phosphatidylglycerol (didodecanoyl, n-C12:0) + Diphosphate  (cytosol)

2. 2-acyl-glycerophospho-glycerol acyltransferase (n-C14:0) (2AGPGAT140)
   2-Acyl-sn-glycero-3-phosphoglycerol (n-C14:0) + ATP + Tetradecanoate (n-C14:0) → AMP + Phosphatidylglycerol (ditetradecanoyl, n-C14:0) + Diphosphate  (cytosol)

3. 2-acyl-glycerophospho-glycerol acyltransferase (n-C16:0) (2AGPGAT160)
   2-Acyl-sn-glycero-3-phosphoglycerol (n-C16:0) + ATP + Hexadecanoate (n-C16:0) → AMP + Phosphatidylglycerol (dihexadecanoyl, n-C16:0) + Diphosphate  (cytosol)

4. Acyl-(acyl carrier protein):phosphate acyltransferase (C12:0) (ACPPAT120)
   Dodecanoyl-ACP (n-C12:0ACP) + H+ + Phosphate → Acyl carrier protein + Dodecanoly-phosphate (n-C12:0)  (cytosol)
   Genes: WP_028257482.1

5. Acyl-phosphate:glycerol-3-phosphate acyltransferase (C12:0) (APG3PAT120)
   Dodecanoly-phosphate (n-C12:0) + Glycerol 3-phosphate → 1-dodecanoyl-sn-glycerol 3-phosphate + H+ + Phosphate  (cytosol)
   Genes: WP_028257460.1

6. 1-tetradecanoyl-sn-glycerol 3-phosphate O-acyltransferase (n-C12:0) (AGPAT120), EC 2.3.1.51
   1-dodecanoyl-sn-glycerol 3-phosphate + Dodecanoyl-ACP (n-C12:0ACP) → Acyl carrier protein + 1,2-didodecanoyl-sn-glycerol 3-phosphate  (cytosol)

7. CDP-diacylglycerol synthetase (n-C12:0) (DASYN120), EC 2.7.7.41
   CTP + H+ + 1,2-didodecanoyl-sn-glycerol 3-phosphate → CDP-1,2-didodecanoylglycerol + Diphosphate  (cytosol)
   Genes: WP_028256944.1

8. Phosphatidylserine syntase (n-C12:0) (PSSA120), EC 2.7.8.8
   CDP-1,2-didodecanoylglycerol + L-Serine → CMP + H+ + Phosphatidylserine (didodecanoyl, n-C12:0)  (cytosol)
   Genes: WP_028257260.1

9. Phosphatidylserine decarboxylase (n-C12:0) (PSD120), EC 4.1.1.65
   H+ + Phosphatidylserine (didodecanoyl, n-C12:0) → CO2 + Phosphatidylethanolamine (didodecanoyl, n-C12:0)  (cytosol)
   Genes: WP_028257261.1

10. Acyl-(acyl carrier protein):phosphate acyltransferase (C14:0) (ACPPAT140)
   H+ + Myristoyl-ACP (n-C14:0ACP) + Phosphate → Acyl carrier protein + Tetradecanoyl-phosphate (n-C14:0)  (cytosol)
   Genes: WP_028257482.1

11. Acyl-phosphate:glycerol-3-phosphate acyltransferase (C14:0) (APG3PAT140)
   Glycerol 3-phosphate + Tetradecanoyl-phosphate (n-C14:0) → 1-tetradecanoyl-sn-glycerol 3-phosphate + H+ + Phosphate  (cytosol)
   Genes: WP_028257460.1

12. 1-tetradecanoyl-sn-glycerol 3-phosphate O-acyltransferase (n-C14:0) (AGPAT140), EC 2.3.1.51
   1-tetradecanoyl-sn-glycerol 3-phosphate + Myristoyl-ACP (n-C14:0ACP) → Acyl carrier protein + 1,2-ditetradecanoyl-sn-glycerol 3-phosphate  (cytosol)

13. CDP-diacylglycerol synthetase (n-C14:0) (DASYN140), EC 2.7.7.41
   CTP + H+ + 1,2-ditetradecanoyl-sn-glycerol 3-phosphate → CDP-1,2-ditetradecanoylglycerol + Diphosphate  (cytosol)
   Genes: WP_028256944.1

14. Phosphatidylserine syntase (n-C14:0) (PSSA140)
   CDP-1,2-ditetradecanoylglycerol + L-Serine → CMP + H+ + Phosphatidylserine (ditetradecanoyl, n-C14:0)  (cytosol)
   Genes: WP_028257260.1

15. Phosphatidylserine decarboxylase (n-C14:0) (PSD140)
   H+ + Phosphatidylserine (ditetradecanoyl, n-C14:0) → CO2 + Phosphatidylethanolamine (ditetradecanoyl, n-C14:0)  (cytosol)
   Genes: WP_028257261.1

16. Acyl-(acyl carrier protein):phosphate acyltransferase (C14:1) (ACPPAT141)
   H+ + Phosphate + Cis-tetradec-7-enoyl-[acyl-carrier protein] (n-C14:1) → Acyl carrier protein + Tetradecanoyl-phosphate (n-C14:1)  (cytosol)
   Genes: WP_028257482.1

17. Acyl-phosphate:glycerol-3-phosphate acyltransferase (C14:1) (APG3PAT141)
   Glycerol 3-phosphate + Tetradecanoyl-phosphate (n-C14:1) → 1-tetradec-7-enoyl-sn-glycerol 3-phosphate + H+ + Phosphate  (cytosol)
   Genes: WP_028257460.1

18. 1-tetradec-7-enoyl-sn-glycerol 3-phosphate O-acyltransferase (n-C14:1) (AGPAT141), EC 2.3.1.51
   1-tetradec-7-enoyl-sn-glycerol 3-phosphate + Cis-tetradec-7-enoyl-[acyl-carrier protein] (n-C14:1) → Acyl carrier protein + 1,2-ditetradec-7-enoyl-sn-glycerol 3-phosphate  (cytosol)

19. CDP-diacylglycerol synthetase (n-C14:1) (DASYN141), EC 2.7.7.41
   CTP + H+ + 1,2-ditetradec-7-enoyl-sn-glycerol 3-phosphate → CDP-1,2-ditetradec-7-enoylglycerol + Diphosphate  (cytosol)

20. Phosphatidylserine syntase (n-C14:1) (PSSA141)
   CDP-1,2-ditetradec-7-enoylglycerol + L-Serine → CMP + H+ + Phosphatidylserine (ditetradec-7-enoyl, n-C14:1)  (cytosol)
   Genes: WP_028257260.1

21. Phosphatidylserine decarboxylase (n-C14:1) (PSD141)
   H+ + Phosphatidylserine (ditetradec-7-enoyl, n-C14:1) → CO2 + Phosphatidylethanolamine (ditetradec-7-enoyl, n-C14:1)  (cytosol)
   Genes: WP_028257261.1

22. Acyl-(acyl carrier protein):phosphate acyltransferase (C16:0) (ACPPAT160)
   H+ + Palmitoyl-ACP (n-C16:0ACP) + Phosphate → Acyl carrier protein + Hexadecanoyl-phosphate (n-C16:0)  (cytosol)
   Genes: WP_028257482.1

23. Acyl-phosphate:glycerol-3-phosphate acyltransferase (C16:0) (APG3PAT160)
   Glycerol 3-phosphate + Hexadecanoyl-phosphate (n-C16:0) → 1-hexadecanoyl-sn-glycerol 3-phosphate + H+ + Phosphate  (cytosol)
   Genes: WP_028257460.1

24. 1-hexadecanoyl-sn-glycerol 3-phosphate O-acyltransferase (n-C16:0) (AGPAT160), EC 2.3.1.51
   1-hexadecanoyl-sn-glycerol 3-phosphate + Palmitoyl-ACP (n-C16:0ACP) → Acyl carrier protein + 1,2-dihexadecanoyl-sn-glycerol 3-phosphate  (cytosol)
   Genes: WP_028257457.1

25. CDP-diacylglycerol synthetase (n-C16:0) (DASYN160), EC 2.7.7.41
   CTP + H+ + 1,2-dihexadecanoyl-sn-glycerol 3-phosphate → CDP-1,2-dihexadecanoylglycerol + Diphosphate  (cytosol)
   Genes: WP_028256911.1 or WP_028256944.1

26. Phosphatidylserine syntase (n-C16:0) (PSSA160), EC 2.7.8.8
   CDP-1,2-dihexadecanoylglycerol + L-Serine → CMP + H+ + Phosphatidylserine (dihexadecanoyl, n-C16:0)  (cytosol)
   Genes: WP_028257260.1

27. Phosphatidylserine decarboxylase (n-C16:0) (PSD160), EC 4.1.1.65
   H+ + Phosphatidylserine (dihexadecanoyl, n-C16:0) → CO2 + Phosphatidylethanolamine (dihexadecanoyl, n-C16:0)  (cytosol)
   Genes: WP_028257261.1

28. Acyl-(acyl carrier protein):phosphate acyltransferase (C16:1) (ACPPAT161)
   H+ + Cis-hexadec-9-enoyl-[acyl-carrier protein] (n-C16:1) + Phosphate → Acyl carrier protein + Hexadecanoyl-phosphate (n-C16:1)  (cytosol)
   Genes: WP_028257482.1

29. Acyl-phosphate:glycerol-3-phosphate acyltransferase (C16:1) (APG3PAT161)
   Glycerol 3-phosphate + Hexadecanoyl-phosphate (n-C16:1) → 1-hexadec-9-enoyl-sn-glycerol 3-phosphate + H+ + Phosphate  (cytosol)
   Genes: WP_028257460.1

30. 1-hexadec-7-enoyl-sn-glycerol 3-phosphate O-acyltransferase (n-C16:1) (AGPAT161), EC 2.3.1.51
   1-hexadec-9-enoyl-sn-glycerol 3-phosphate + Cis-hexadec-9-enoyl-[acyl-carrier protein] (n-C16:1) → Acyl carrier protein + 1,2-dihexadec-9-enoyl-sn-glycerol 3-phosphate  (cytosol)
   Genes: WP_028257457.1

31. CDP-diacylglycerol synthetase (n-C16:1) (DASYN161), EC 2.7.7.41
   CTP + H+ + 1,2-dihexadec-9-enoyl-sn-glycerol 3-phosphate → CDP-1,2-dihexadec-9-enoylglycerol + Diphosphate  (cytosol)
   Genes: WP_028256911.1 or WP_028256944.1

32. Phosphatidylglycerol synthase (n-C16:1) (PGSA161), EC 2.7.8.5
   CDP-1,2-dihexadec-9-enoylglycerol + Glycerol 3-phosphate → CMP + H+ + Phosphatidylglycerophosphate (dihexadec-9-enoyl, n-C16:1)  (cytosol)

33. Phosphatidylserine syntase (n-C16:1) (PSSA161), EC 2.7.8.8
   CDP-1,2-dihexadec-9-enoylglycerol + L-Serine → CMP + H+ + Phosphatidylserine (dihexadec-9-enoyl, n-C16:1)  (cytosol)
   Genes: WP_028257260.1

34. Phosphatidylserine decarboxylase (n-C16:1) (PSD161), EC 4.1.1.65
   H+ + Phosphatidylserine (dihexadec-9-enoyl, n-C16:1) → CO2 + Phosphatidylethanolamine (dihexadec-9enoyl, n-C16:1)  (cytosol)
   Genes: WP_028257261.1

35. Acyl-(acyl carrier protein):phosphate acyltransferase (C18:0) (ACPPAT180)
   H+ + Octadecanoyl-ACP (n-C18:0ACP) + Phosphate → Acyl carrier protein + Octadecanoyl-phosphate (n-C18:0)  (cytosol)
   Genes: WP_028257482.1

36. Acyl-phosphate:glycerol-3-phosphate acyltransferase (C18:0) (APG3PAT180)
   Glycerol 3-phosphate + Octadecanoyl-phosphate (n-C18:0) → 1-octadecanoyl-sn-glycerol 3-phosphate + H+ + Phosphate  (cytosol)
   Genes: WP_028257460.1

37. 1-octadecanoyl-sn-glycerol 3-phosphate O-acyltransferase (n-C18:0) (AGPAT180), EC 2.3.1.51
   1-octadecanoyl-sn-glycerol 3-phosphate + Octadecanoyl-ACP (n-C18:0ACP) → Acyl carrier protein + 1,2-dioctadecanoyl-sn-glycerol 3-phosphate  (cytosol)
   Genes: WP_028257457.1

38. CDP-diacylglycerol synthetase (n-C18:0) (DASYN180), EC 2.7.7.41
   CTP + H+ + 1,2-dioctadecanoyl-sn-glycerol 3-phosphate → CDP-1,2-dioctadecanoylglycerol + Diphosphate  (cytosol)
   Genes: WP_028256911.1 or WP_028256944.1

39. Phosphatidylserine syntase (n-C18:0) (PSSA180), EC 2.7.8.8
   CDP-1,2-dioctadecanoylglycerol + L-Serine → CMP + H+ + Phosphatidylserine (dioctadecanoyl, n-C18:0)  (cytosol)
   Genes: WP_028257260.1

40. Phosphatidylserine decarboxylase (n-C18:0) (PSD180), EC 4.1.1.65
   H+ + Phosphatidylserine (dioctadecanoyl, n-C18:0) → CO2 + Phosphatidylethanolamine (dioctadecanoyl, n-C18:0)  (cytosol)
   Genes: WP_028257261.1

41. Acyl-(acyl carrier protein):phosphate acyltransferase (C18:1) (ACPPAT181)
   H+ + Cis-octadec-11-enoyl-[acyl-carrier protein] (n-C18:1) + Phosphate → Acyl carrier protein + Octadecanoyl-phosphate (n-C18:1)  (cytosol)
   Genes: WP_028257482.1

42. Acyl-phosphate:glycerol-3-phosphate acyltransferase (C18:1) (APG3PAT181)
   Glycerol 3-phosphate + Octadecanoyl-phosphate (n-C18:1) → 1-octadec-11-enoyl-sn-glycerol 3-phosphate + H+ + Phosphate  (cytosol)
   Genes: WP_028257460.1

43. 1-octadec-7-enoyl-sn-glycerol 3-phosphate O-acyltransferase (n-C18:1) (AGPAT181), EC 2.3.1.51
   1-octadec-11-enoyl-sn-glycerol 3-phosphate + Cis-octadec-11-enoyl-[acyl-carrier protein] (n-C18:1) → Acyl carrier protein + 1,2-dioctadec-11-enoyl-sn-glycerol 3-phosphate  (cytosol)
   Genes: WP_028257457.1

44. CDP-diacylglycerol synthetase (n-C18:1) (DASYN181), EC 2.7.7.41
   CTP + H+ + 1,2-dioctadec-11-enoyl-sn-glycerol 3-phosphate → CDP-1,2-dioctadec-11-enoylglycerol + Diphosphate  (cytosol)
   Genes: WP_028256911.1 or WP_028256944.1

45. Phosphatidylserine syntase (n-C18:1) (PSSA181), EC 2.7.8.8
   CDP-1,2-dioctadec-11-enoylglycerol + L-Serine → CMP + H+ + Phosphatidylserine (dioctadec-11-enoyl, n-C18:1)  (cytosol)
   Genes: WP_028257260.1

46. Phosphatidylserine decarboxylase (n-C18:1) (PSD181), EC 4.1.1.65
   H+ + Phosphatidylserine (dioctadec-11-enoyl, n-C18:1) → CO2 + Phosphatidylethanolamine (dioctadec-11-enoyl, n-C18:1)  (cytosol)
   Genes: WP_028257261.1

47. Diacylglycerol kinase (n-C16:1) (DAGK161)
   1,2-Diacyl-sn-glycerol (dihexadec-9-enoyl, n-C16:1) + ATP → ADP + H+ + 1,2-dihexadec-9-enoyl-sn-glycerol 3-phosphate  (cytosol)

48. Lysophospholipase L2 (2-acylglycerophosphotidate, n-C16:1) (LPLIPAL2A161)
   2-hexadec-9-enoyl-sn-glycerol 3-phosphate + H2O → Glycerol 3-phosphate + 2 H+ + Hexadecenoate (n-C16:1)  (cytosol)

49. Glycerol-3-phosphate acyltransferase (C16:0) (G3PAT160), EC 2.3.1.15
   Glycerol 3-phosphate + Palmitoyl-ACP (n-C16:0ACP) → 1-hexadecanoyl-sn-glycerol 3-phosphate + Acyl carrier protein  (cytosol)
   Genes: WP_028257460.1

50. Glycerol-3-phosphate acyltransferase (C16:1) (G3PAT161), EC 2.3.1.15
   Glycerol 3-phosphate + Cis-hexadec-9-enoyl-[acyl-carrier protein] (n-C16:1) → 1-hexadec-9-enoyl-sn-glycerol 3-phosphate + Acyl carrier protein  (cytosol)
   Genes: WP_028257460.1

51. Glycerol-3-phosphate acyltransferase (C18:0) (G3PAT180), EC 2.3.1.15
   Glycerol 3-phosphate + Octadecanoyl-ACP (n-C18:0ACP) → 1-octadecanoyl-sn-glycerol 3-phosphate + Acyl carrier protein  (cytosol)
   Genes: WP_028257460.1

52. Glycerol-3-phosphate acyltransferase (C18:1) (G3PAT181), EC 2.3.1.15
   Glycerol 3-phosphate + Cis-octadec-11-enoyl-[acyl-carrier protein] (n-C18:1) → 1-octadec-11-enoyl-sn-glycerol 3-phosphate + Acyl carrier protein  (cytosol)
   Genes: WP_028257460.1

53. Glycerol-3-phosphate dehydrogenase (NAD) (G3PD1), EC 1.1.1.94
   Glycerol 3-phosphate + Nicotinamide adenine dinucleotide ⇌ Dihydroxyacetone phosphate + H+ + Nicotinamide adenine dinucleotide - reduced  (cytosol)
   Genes: WP_028257074.1 or WP_028257461.1

54. Lysophospholipase L2 (2-acylglycerophosphotidate, n-C18:0) (LPLIPAL2A180), EC 3.1.1.5
   2-octadecanoyl-sn-glycerol 3-phosphate + H2O → Glycerol 3-phosphate + 2 H+ + Octadecanoate (n-C18:0)  (cytosol)

55. 2-acyl-glycerophospho-glycerol acyltransferase (n-C18:0) (2AGPGAT180)
   2-Acyl-sn-glycero-3-phosphoglycerol (n-C18:0) + ATP + Octadecanoate (n-C18:0) → AMP + Phosphatidylglycerol (dioctadecanoyl, n-C18:0) + Diphosphate  (cytosol)

56. Lysophospholipase L2 (2-acylglycerophosphotidate, n-C18:1) (LPLIPAL2A181)
   2-octadec-11-enoyl-sn-glycerol 3-phosphate + H2O → Glycerol 3-phosphate + 2 H+ + Octadecenoate (n-C18:1)  (cytosol)

57. 2-acyl-glycerophospho-glycerol acyltransferase (n-C18:1) (2AGPGAT181)
   2-Acyl-sn-glycero-3-phosphoglycerol (n-C18:1) + ATP + Octadecenoate (n-C18:1) → AMP + Phosphatidylglycerol (dioctadec-11-enoyl, n-C18:1) + Diphosphate  (cytosol)

58. Lysophospholipase L2 (2-acylglycerophosphoethanolamine, n-C14:1) (LPLIPAL2E141)
   2-Acyl-sn-glycero-3-phosphoethanolamine (n-C14:1) + H2O → Sn-Glycero-3-phosphoethanolamine + H+ + Tetradecenoate (n-C14:1)  (cytosol)

59. Glycerophosphodiester phosphodiesterase (Glycerophosphoethanolamine) (GPDDA2), EC 3.1.4.46
   Sn-Glycero-3-phosphoethanolamine + H2O → Ethanolamine + Glycerol 3-phosphate + H+  (cytosol)

60. 2-acyl-glycerophospho-glycerol acyltransferase (n-C14:1) (2AGPGAT141)
   2-Acyl-sn-glycero-3-phosphoglycerol (n-C14:1) + ATP + Tetradecenoate (n-C14:1) → AMP + Phosphatidylglycerol (ditetradec-7-enoyl, n-C14:1) + Diphosphate  (cytosol)

61. Lysophospholipase L2 (2-acylglycerophosphoglycerol, n-C16:1) (LPLIPAL2G161)
   2-Acyl-sn-glycero-3-phosphoglycerol (n-C16:1) + H2O → Glycerophosphoglycerol + H+ + Hexadecenoate (n-C16:1)  (cytosol)

62. Glycerophosphodiester phosphodiesterase (Glycerophosphoglycerol) (GPDDA4), EC 3.1.4.46
   Glycerophosphoglycerol + H2O → Glycerol + Glycerol 3-phosphate + H+  (cytosol)

63. Phosphatidate phosphatase (periplasmic, n-C16:1) (PAPA161pp)
   H2O + 1,2-dihexadec-9-enoyl-sn-glycerol 3-phosphate → 1,2-Diacyl-sn-glycerol (dihexadec-9-enoyl, n-C16:1) + Phosphate  (periplasm)

64. Phosphatidylglycerol phosphate phosphatase (periplasm, n-C16:1) (PGPP161pp), EC 3.1.3.27
   H2O + Phosphatidylglycerophosphate (dihexadec-9-enoyl, n-C16:1) → Phosphatidylglycerol (dihexadec-9-enoyl, n-C16:1) + Phosphate  (periplasm)

65. Phospholipase A1 (phosphatidylglycerol, n-C16:1) (periplasm) (PLIPA1G161pp)
   H2O + Phosphatidylglycerol (dihexadec-9-enoyl, n-C16:1) → 2-Acyl-sn-glycero-3-phosphoglycerol (n-C16:1) + H+ + Hexadecenoate (n-C16:1)  (periplasm)

66. Phospholipase A1 (phosphatidate, n-C16:1) (periplasm) (PLIPA1A161pp)
   H2O + 1,2-dihexadec-9-enoyl-sn-glycerol 3-phosphate → 2-hexadec-9-enoyl-sn-glycerol 3-phosphate + Hexadecenoate (n-C16:1)  (periplasm)

67. Phospholipase A1 (phosphatidate, n-C18:0) (periplasm) (PLIPA1A180pp), EC 3.1.1.32
   H2O + 1,2-dioctadecanoyl-sn-glycerol 3-phosphate → 2-octadecanoyl-sn-glycerol 3-phosphate + Octadecanoate (n-C18:0)  (periplasm)

68. Phospholipase A1 (phosphatidate, n-C18:1) (periplasm) (PLIPA1A181pp)
   H2O + 1,2-dioctadec-11-enoyl-sn-glycerol 3-phosphate → 2-octadec-11-enoyl-sn-glycerol 3-phosphate + Octadecenoate (n-C18:1)  (periplasm)

69. Phospholipase A1 (phosphatidylethanolamine, n-C14:1) (periplasm) (PLIPA1E141pp)
   H2O + Phosphatidylethanolamine (ditetradec-7-enoyl, n-C14:1) → 2-Acyl-sn-glycero-3-phosphoethanolamine (n-C14:1) + H+ + Tetradecenoate (n-C14:1)  (periplasm)

70. Phospholipase A1 (phosphatidylglycerol, n-C12:0) (periplasm) (PLIPA1G120pp)
   H2O + Phosphatidylglycerol (didodecanoyl, n-C12:0) → 2-Acyl-sn-glycero-3-phosphoglycerol (n-C12:0) + Dodecanoate (n-C12:0) + H+  (periplasm)

71. Phospholipase A1 (phosphatidylglycerol, n-C14:0) (periplasm) (PLIPA1G140pp)
   H2O + Phosphatidylglycerol (ditetradecanoyl, n-C14:0) → 2-Acyl-sn-glycero-3-phosphoglycerol (n-C14:0) + H+ + Tetradecanoate (n-C14:0)  (periplasm)

72. Phospholipase A1 (phosphatidylglycerol, n-C14:1) (periplasm) (PLIPA1G141pp)
   H2O + Phosphatidylglycerol (ditetradec-7-enoyl, n-C14:1) → 2-Acyl-sn-glycero-3-phosphoglycerol (n-C14:1) + H+ + Tetradecenoate (n-C14:1)  (periplasm)

73. Phospholipase A1 (phosphatidylglycerol, n-C16:0) (periplasm) (PLIPA1G160pp)
   H2O + Phosphatidylglycerol (dihexadecanoyl, n-C16:0) → 2-Acyl-sn-glycero-3-phosphoglycerol (n-C16:0) + H+ + Hexadecanoate (n-C16:0)  (periplasm)

74. Phospholipase A1 (phosphatidylglycerol, n-C18:0) (periplasm) (PLIPA1G180pp)
   H2O + Phosphatidylglycerol (dioctadecanoyl, n-C18:0) → 2-Acyl-sn-glycero-3-phosphoglycerol (n-C18:0) + H+ + Octadecanoate (n-C18:0)  (periplasm)

75. Phospholipase A1 (phosphatidylglycerol, n-C18:1) (periplasm) (PLIPA1G181pp)
   H2O + Phosphatidylglycerol (dioctadec-11-enoyl, n-C18:1) → 2-Acyl-sn-glycero-3-phosphoglycerol (n-C18:1) + H+ + Octadecenoate (n-C18:1)  (periplasm)

76. Phospholipase A2 (phosphatidate, n-C14:0) (periplasm) (PLIPA2A140pp), EC 3.1.1.4
   H2O + 1,2-ditetradecanoyl-sn-glycerol 3-phosphate → 1-tetradecanoyl-sn-glycerol 3-phosphate + H+ + Tetradecanoate (n-C14:0)  (periplasm)

77. Lysophospholipase L1 (2-acylglycerophosphotidate, n-C14:0) (periplasm) (LPLIPAL1A140pp), EC 3.1.1.5
   1-tetradecanoyl-sn-glycerol 3-phosphate + H2O → Glycerol 3-phosphate + H+ + Tetradecanoate (n-C14:0)  (periplasm)

78. Phospholipase A2 (phosphatidate, n-C16:0) (periplasm) (PLIPA2A160pp), EC 3.1.1.4
   H2O + 1,2-dihexadecanoyl-sn-glycerol 3-phosphate → 1-hexadecanoyl-sn-glycerol 3-phosphate + H+ + Hexadecanoate (n-C16:0)  (periplasm)

79. Lysophospholipase L1 (2-acylglycerophosphotidate, n-C16:0) (periplasm) (LPLIPAL1A160pp), EC 3.1.1.5
   1-hexadecanoyl-sn-glycerol 3-phosphate + H2O → Glycerol 3-phosphate + H+ + Hexadecanoate (n-C16:0)  (periplasm)

80. Phospholipase A2 (phosphatidylethanolamine, n-C12:0) (periplasm) (PLIPA2E120pp)
   H2O + Phosphatidylethanolamine (didodecanoyl, n-C12:0) → 1-Acyl-sn-glycero-3-phosphoethanolamine (n-C12:0) + Dodecanoate (n-C12:0) + H+  (periplasm)

81. Lysophospholipase L1 (2-acylglycerophosphoethanolamine, n-C12:0) (periplasm) (LPLIPAL1E120pp)
   1-Acyl-sn-glycero-3-phosphoethanolamine (n-C12:0) + H2O → Dodecanoate (n-C12:0) + Sn-Glycero-3-phosphoethanolamine + H+  (periplasm)

82. Phospholipase A2 (phosphatidylethanolamine, n-C14:0) (periplasm) (PLIPA2E140pp)
   H2O + Phosphatidylethanolamine (ditetradecanoyl, n-C14:0) → 1-Acyl-sn-glycero-3-phosphoethanolamine (n-C14:0) + H+ + Tetradecanoate (n-C14:0)  (periplasm)

83. Lysophospholipase L1 (2-acylglycerophosphoethanolamine, n-C14:0) (periplasm) (LPLIPAL1E140pp)
   1-Acyl-sn-glycero-3-phosphoethanolamine (n-C14:0) + H2O → Sn-Glycero-3-phosphoethanolamine + H+ + Tetradecanoate (n-C14:0)  (periplasm)

84. Phospholipase A2 (phosphatidylethanolamine, n-C16:0) (periplasm) (PLIPA2E160pp)
   H2O + Phosphatidylethanolamine (dihexadecanoyl, n-C16:0) → 1-Acyl-sn-glycero-3-phosphoethanolamine (n-C16:0) + H+ + Hexadecanoate (n-C16:0)  (periplasm)

85. Lysophospholipase L1 (2-acylglycerophosphoethanolamine, n-C16:0) (periplasm) (LPLIPAL1E160pp)
   1-Acyl-sn-glycero-3-phosphoethanolamine (n-C16:0) + H2O → Sn-Glycero-3-phosphoethanolamine + H+ + Hexadecanoate (n-C16:0)  (periplasm)

86. Phospholipase A2 (phosphatidylethanolamine, n-C18:0) (periplasm) (PLIPA2E180pp)
   H2O + Phosphatidylethanolamine (dioctadecanoyl, n-C18:0) → 1-Acyl-sn-glycero-3-phosphoethanolamine (n-C18:0) + H+ + Octadecanoate (n-C18:0)  (periplasm)

87. Lysophospholipase L1 (2-acylglycerophosphoethanolamine, n-C18:0) (periplasm) (LPLIPAL1E180pp)
   1-Acyl-sn-glycero-3-phosphoethanolamine (n-C18:0) + H2O → Sn-Glycero-3-phosphoethanolamine + H+ + Octadecanoate (n-C18:0)  (periplasm)

88. Phospholipase A2 (phosphatidylethanolamine, n-C18:1) (periplasm) (PLIPA2E181pp)
   H2O + Phosphatidylethanolamine (dioctadec-11-enoyl, n-C18:1) → 1-Acyl-sn-glycero-3-phosphoethanolamine (n-C18:1) + H+ + Octadecenoate (n-C18:1)  (periplasm)

89. Lysophospholipase L1 (2-acylglycerophosphoethanolamine, n-C18:1) (periplasm) (LPLIPAL1E181pp)
   1-Acyl-sn-glycero-3-phosphoethanolamine (n-C18:1) + H2O → Sn-Glycero-3-phosphoethanolamine + H+ + Octadecenoate (n-C18:1)  (periplasm)

90. Sulfite reductase (SO3R)
   5 H+ + 3 Nicotinamide adenine dinucleotide - reduced + Sulfite → 3 H2O + Hydrogen sulfide + 3 Nicotinamide adenine dinucleotide  (cytosol)

Genes: WP_028257482.1, WP_028257457.1, WP_028257460.1, WP_028256944.1, WP_028256911.1, WP_028257074.1, WP_028257461.1, WP_028257261.1, WP_028257260.1